Path2Models BMID000000142036: Ubiquinone and other terpenoid-quinone biosynthesis
Organism: Danio rerio
20 reactions and 14 genes.
The model assigns no subsystems; reactions are grouped by the KEGG pathway of their KEGG reaction, so a group may be only a fragment of its pathway. Arrows are two-way because the pipeline did not curate directions.

- S-adenosyl-L-homocysteine + 3-Polyprenyl-4-hydroxy-5-methoxybenzoate <=> S-adenosyl-L-methionine + 3-Polyprenyl-4,5-dihydroxybenzoate in the intracellular. S-adenosyl-L-methionine:3-Polyprenyl-4,5-dihydroxylate 5-O-methyltransferase (EC 2.1.1.114), encoded by coq3.
- H(+) + S-adenosyl-L-homocysteine + 3-all-trans-hexaprenyl-4-hydroxy-5-methoxybenzoate <=> S-adenosyl-L-methionine + 3-all-trans-hexaprenyl-4,5-dihydroxybenzoate in the intracellular. S-adenosyl-L-methionine:3-hexaprenyl-4,5-dihydroxylate O-methyltransferase (EC 2.1.1.114), encoded by coq3.
- S-adenosyl-L-homocysteine + 2-Polyprenyl-3-methyl-6-methoxy-1,4-benzoquinone <=> S-adenosyl-L-methionine + 2-Polyprenyl-6-methoxy-1,4-benzoquinone in the intracellular. R08774 (EC 2.1.1.201), encoded by coq5.
- H2O + 2-Polyprenyl-6-methoxy-1,4-benzoquinone <=> dioxygen + 2-Polyprenyl-6-methoxyphenol in the intracellular. R08773 (EC 1.14.13.-), encoded by coq6.
- CO(2) + homogentisate <=> 3-(4-hydroxyphenyl)pyruvate + dioxygen in the intracellular. 4-Hydroxyphenylpyruvate:oxygen oxidoreductase (hydroxylating,decarboxylating) (EC 1.13.11.27), encoded by hpda or hpdb.
- 2-oxoglutarate + L-tyrosine zwitterion <=> 3-(4-hydroxyphenyl)pyruvate + L-glutamate in the intracellular. L-tyrosine:2-oxoglutarate aminotransferase (EC 2.6.1.1, 2.6.1.5, 2.6.1.57, 2.6.1.9), encoded by tat or got2b or got1 or got2a or il4i1.
- H2O + 2-hexaprenyl-6-methoxy-1,4-benzoquinone <=> dioxygen + 2-hexaprenyl-6-methoxyphenol in the intracellular. R04982 (EC 1.14.13.-), encoded by coq6.
- H2O + NADP(+) + 2-Polyprenyl-3-methyl-5-hydroxy-6-methoxy-1,4-benzoquinone <=> H(+) + dioxygen + NADPH + 2-Polyprenyl-3-methyl-6-methoxy-1,4-benzoquinone in the intracellular. R08775 (EC 1.14.13.-), encoded by coq7.
- H(+) + H2O + NADP(+) + 2-Hexaprenyl-3-methyl-5-hydroxy-6-methoxy-1,4-benzoquinone <=> H(+) + dioxygen + NADPH + 2-Hexaprenyl-3-methyl-6-methoxy-1,4-benzoquinone in the intracellular. R04984 (EC 1.14.13.-), encoded by coq7.
- H(+) + S-adenosyl-L-homocysteine + 2-Hexaprenyl-3-methyl-6-methoxy-1,4-benzoquinone <=> S-adenosyl-L-methionine + 2-hexaprenyl-6-methoxy-1,4-benzoquinone in the intracellular. R04983 (EC 2.1.1.201), encoded by coq5.
- S-adenosyl-L-homocysteine + Ubiquinone <=> S-adenosyl-L-methionine + 2-Polyprenyl-3-methyl-5-hydroxy-6-methoxy-1,4-benzoquinone in the intracellular. R08781 (EC 2.1.1.114, 2.1.1.64), encoded by coq3.
- Ubiquinone-6 + S-adenosyl-L-homocysteine <=> S-adenosyl-L-methionine + 2-Hexaprenyl-3-methyl-5-hydroxy-6-methoxy-1,4-benzoquinone in the intracellular. S-adenosyl-L-methionine:2-hexaprenyl-3-methyl-5-hydroxy-6-methoxy-1,4-benzoquinone 3-O-methyltransferase (EC 2.1.1.114), encoded by coq3.
- H(+) + S-adenosyl-L-homocysteine + Ubiquinone-9 <=> S-adenosyl-L-methionine + 3-demethylubiquinone-9 in the intracellular. S-adenosyl-L-methionine:2-nonaprenyl-3-methyl-5-hydroxy-6-methoxy-1,4-benzoquinone 3-O-methyltransferase (EC 2.1.1.64), encoded by coq3.
- H2O + 2,3-epoxyphylloquinone + Gla protein <=> CO(2) + phyllohydroquinone + dioxygen + Gla protein precursor in the intracellular. peptidyl-glutamate 4-carboxylase (2-methyl-3-phytyl-1,4-naphthoquinone-epoxidizing) (EC 4.1.1.90), encoded by ggcx.
- H(+) + NADH(2-) + Phylloquinone <=> phyllohydroquinone + NAD(+) in the intracellular. NADH:phylloquinone oxidoreductase (EC 1.6.5.2), encoded by nqo1.
- H(+) + NADH(2-) + Menaquinone <=> NAD(+) + Menaquinol in the intracellular. NADH:menaquinone oxidoreductase (EC 1.6.5.2), encoded by nqo1.
- H2O + Gla protein + 2,3-Epoxymenaquinone <=> CO(2) + dioxygen + Menaquinol + Gla protein precursor in the intracellular. peptidyl-glutamate 4-carboxylase (menaquinone-epoxidizing) (EC 4.1.1.90), encoded by ggcx.
- H(+) + diphosphate(3-) + 4-Hydroxy-3-polyprenylbenzoate <=> 4-hydroxybenzoate + all-trans-Polyprenyl diphosphate in the intracellular. Polyisopentenylpyrolinate:4-hydroxybenzoate nonaprenyltransferase (EC 2.5.1.-, 2.5.1.39), encoded by coq2.
- all-trans-Hexaprenyl diphosphate + 4-hydroxybenzoate <=> diphosphate(3-) + 3-hexaprenyl-4-hydroxybenzoate in the intracellular. R05616 (EC 2.5.1.-, 2.5.1.39), encoded by coq2.
- H(+) + diphosphate(3-) + nonaprenyl-4-hydroxybenzoate <=> 4-hydroxybenzoate + Solanesyl diphosphate in the intracellular. solanesyl-diphosphate:4-hydroxybenzoate nonaprenyltransferase (EC 2.5.1.39), encoded by coq2.